One subsystem of Model Exported from COBRA Toolbox (emilpaulitz/PCM), a genome-scale metabolic model of an organism or community that the file does not name: 12 reactions and 7 genes.

1. G1P adenylyltransferase, EC 2.7.7.27
   Adenosine 5-triphosphate + H+, proton + Glucose 1-phosphate => Diphosphate, Pyrophosphate + ADP-Glucose  (chloroplast)
   Genes: ATBay_0_1G14530 and ATBay_0_2G21540

2. G1P adenylyltransferase, EC 2.7.7.27
   Adenosine 5-triphosphate + H+, proton + Glucose 1-phosphate => Diphosphate, Pyrophosphate + ADP-Glucose  (chloroplast)
   Genes: ATBay_0_1G14530 and ATBay_0_5G26780

3. G1P adenylyltransferase, EC 2.7.7.27
   Adenosine 5-triphosphate + H+, proton + Glucose 1-phosphate => Diphosphate, Pyrophosphate + ADP-Glucose  (chloroplast)
   Genes: ATBay_0_2G21540 and ATBay_0_5G47230

4. G1P adenylyltransferase, EC 2.7.7.27
   Adenosine 5-triphosphate + H+, proton + Glucose 1-phosphate => Diphosphate, Pyrophosphate + ADP-Glucose  (chloroplast)
   Genes: ATBay_0_5G26780 and ATBay_0_5G47230

5. G1P adenylyltransferase, EC 2.7.7.27
   Adenosine 5-triphosphate + H+, proton + Glucose 1-phosphate => Diphosphate, Pyrophosphate + ADP-Glucose  (chloroplast)
   Genes: ATBay_0_1G14530 and At1g27680

6. G1P adenylyltransferase, EC 2.7.7.27
   Adenosine 5-triphosphate + H+, proton + Glucose 1-phosphate => Diphosphate, Pyrophosphate + ADP-Glucose  (chloroplast)
   Genes: ATBay_0_5G47230 and At1g27680

7. Phosphoglucomutase, EC 5.4.2.2
   beta-D-glucose 6-phosphate => Glucose 1-phosphate  (chloroplast)
   Genes: ATBay_0_5G50540

8. Phosphoglucomutase (reversible), EC 5.4.2.2
   Glucose 1-phosphate => beta-D-glucose 6-phosphate  (chloroplast)
   Genes: ATBay_0_5G50540

9. alpha-D-glucose 1,6-phosphomutase, EC 5.4.2.2
   2 H+, proton + Glucose 1-phosphate => D-Glucose 6-phosphate  (chloroplast)
   Genes: ATBay_0_5G50540

10. alpha-D-glucose 1,6-phosphomutase (reversible), EC 5.4.2.2
   D-Glucose 6-phosphate => 2 H+, proton + Glucose 1-phosphate  (chloroplast)
   Genes: ATBay_0_5G50540

11. alpha-D-Glucose 6-phosphate ketol-isomerase, EC 5.3.1.9
   alpha-D-Glucose 6-phosphate => D-Fructose 6-phosphate  (chloroplast)
   Genes: ATBay_0_4G31590

12. alpha-D-Glucose 6-phosphate ketol-isomerase (reversible), EC 5.3.1.9
   D-Fructose 6-phosphate => alpha-D-Glucose 6-phosphate  (chloroplast)
   Genes: ATBay_0_4G31590

Genes: ATBay_0_1G14530, ATBay_0_2G21540, ATBay_0_5G26780, ATBay_0_5G47230, At1g27680, ATBay_0_5G50540, ATBay_0_4G31590

Subsystem: MetaCyc:starch biosynthesis